A KEGG organism pathway
Organism: Hydrogenibacillus sp. N12 (Prokaryotes > Bacteria > Bacilli > Hydrogenibacillus)
Projected from a reference pathway through KEGG orthologs, so not all of it need apply to this organism.

## Reaction sequence 1
1) alpha-D-Glucose => alpha-D-Glucose 6-phosphate. ATP + alpha-D-Glucose <=> ADP + alpha-D-Glucose 6-phosphate (R01786, EC 2.7.1.2). Catalysed by glucokinase: K2M58_12230.
2) alpha-D-Glucose 6-phosphate => D-Glucose 1-phosphate. D-Glucose 1-phosphate <=> alpha-D-Glucose 6-phosphate (R00959, EC 5.4.2.2). Catalysed by phosphoglucomutase: K2M58_12300.
3) D-Glucose 1-phosphate => UDP-glucose. UTP + D-Glucose 1-phosphate <=> Diphosphate + UDP-glucose (R00289, EC 2.7.7.9). Catalysed by UTP--glucose-1-phosphate uridylyltransferase: galU (K2M58_11940).

## Reaction sequence 2
1) alpha-D-Galactose => alpha-D-Galactose 1-phosphate. ATP + alpha-D-Galactose <=> ADP + alpha-D-Galactose 1-phosphate (R01092, EC 2.7.1.6). Catalysed by galactokinase: galK (K2M58_01460).
2) alpha-D-Galactose 1-phosphate => UDP-alpha-D-galactose. UDP-glucose + alpha-D-Galactose 1-phosphate <=> D-Glucose 1-phosphate + UDP-alpha-D-galactose (R00955, EC 2.7.7.12). Catalysed by UDPglucose--hexose-1-phosphate uridylyltransferase: galT (K2M58_01465).

## Reaction sequence 3
1) UDP-glucose => UDP-glucuronate. UDP-glucose + H2O + 2 NAD+ <=> UDP-glucuronate + 2 NADH + 2 H+ (R00286, EC 1.1.1.22). Catalysed by UDPglucose 6-dehydrogenase: K2M58_11605, K2M58_11695.
2) UDP-glucuronate <=> UDP-D-galacturonate (R01385, EC 5.1.3.6). Catalysed by UDP-glucuronate 4-epimerase: K2M58_11600, K2M58_11690.

## Reaction sequence 4 (genes listed for only part of it)
1) D-Fructose 6-phosphate => D-Glucosamine 6-phosphate. Reaction R00768. No gene is listed for this step.
2) D-Glucosamine 6-phosphate => alpha-D-Glucosamine 1-phosphate. alpha-D-Glucosamine 1-phosphate <=> D-Glucosamine 6-phosphate (R02060, EC 5.4.2.10). Catalysed by phosphoglucosamine mutase: glmM (K2M58_00990).
3) alpha-D-Glucosamine 1-phosphate => N-Acetyl-alpha-D-glucosamine 1-phosphate. Acetyl-CoA + alpha-D-Glucosamine 1-phosphate <=> CoA + N-Acetyl-alpha-D-glucosamine 1-phosphate (R05332, EC 2.3.1.157). Catalysed by bifunctional UDP-N-acetylglucosamine pyrophosphorylase / glucosamine-1-phosphate N-acetyltransferase: glmU (K2M58_00265).
4) N-Acetyl-alpha-D-glucosamine 1-phosphate => UDP-N-acetyl-alpha-D-glucosamine. UTP + N-Acetyl-alpha-D-glucosamine 1-phosphate <=> Diphosphate + UDP-N-acetyl-alpha-D-glucosamine (R00416, EC 2.7.7.23). Catalysed by bifunctional UDP-N-acetylglucosamine pyrophosphorylase / glucosamine-1-phosphate N-acetyltransferase: glmU.
5) UDP-N-acetyl-alpha-D-glucosamine => UDP-N-acetyl-3-(1-carboxyvinyl)-D-glucosamine. Phosphoenolpyruvate + UDP-N-acetyl-alpha-D-glucosamine <=> UDP-N-acetyl-3-(1-carboxyvinyl)-D-glucosamine + Orthophosphate (R00660, EC 2.5.1.7). Catalysed by UDP-N-acetylglucosamine 1-carboxyvinyltransferase: murA (K2M58_05480), murA (K2M58_11985).
6) UDP-N-acetyl-3-(1-carboxyvinyl)-D-glucosamine => UDP-N-acetylmuramate. UDP-N-acetylmuramate + NAD+ <=> UDP-N-acetyl-3-(1-carboxyvinyl)-D-glucosamine + NADH + H+ (R03191, EC 1.3.1.98). Catalysed by UDP-N-acetylmuramate dehydrogenase: murB (K2M58_05475). Alternatively: UDP-N-acetylmuramate + NADP+ <=> UDP-N-acetyl-3-(1-carboxyvinyl)-D-glucosamine + NADPH + H+ (R03192, EC 1.3.1.98). Catalysed by UDP-N-acetylmuramate dehydrogenase: murB.

## Reaction sequence 5 (genes listed for only part of it)
1) D-Fructose 6-phosphate <=> D-Mannose 6-phosphate. D-Mannose 6-phosphate <=> D-Fructose 6-phosphate (R00772, EC 5.3.1.8). Catalysed by mannose-6-phosphate isomerase: K2M58_08615.
2) D-Mannose 6-phosphate => D-Mannose 1-phosphate. Reaction R01818. No gene is listed for this step.
3) D-Mannose 1-phosphate => GDP-mannose. GTP + D-Mannose 1-phosphate <=> Diphosphate + GDP-mannose (R00885, EC 2.7.7.13). Catalysed by mannose-1-phosphate guanylyltransferase: K2M58_05050.

## Further reactions
  Sedoheptulose 7-phosphate <=> D-glycero-beta-D-manno-Heptose 7-phosphate (R05645, EC 5.3.1.28). Catalysed by D-sedoheptulose 7-phosphate isomerase: K2M58_10040.
  Sedoheptulose 7-phosphate <=> D-glycero-alpha-D-manno-Heptose 7-phosphate (R09769, EC 5.3.1.28). Catalysed by D-sedoheptulose 7-phosphate isomerase: K2M58_10040.
  UDP-N-acetyl-alpha-D-glucosamine <=> UDP-N-acetyl-D-mannosamine (R00420, EC 5.1.3.14). Catalysed by UDP-N-acetylglucosamine 2-epimerase (non-hydrolysing): wecB (K2M58_12100).
  UDP-glucose <=> UDP-alpha-D-galactose (R00291, EC 5.1.3.2). Catalysed by UDP-glucose 4-epimerase: galE (K2M58_04950).
  alpha-D-Glucose 6-phosphate <=> D-Fructose 6-phosphate (R13199, EC 5.3.1.9). Catalysed by glucose-6-phosphate isomerase: K2M58_01930.
  D-Fructose => D-Fructose 6-phosphate. ATP + D-Fructose <=> ADP + D-Fructose 6-phosphate (R00760, EC 2.7.1.4). Catalysed by fructokinase: K2M58_11835.

The pathway described above: Biosynthesis of nucleotide sugars - Hydrogenibacillus sp. N12
KEGG pathway hyi01250
Class: Pathway map

## Modules complete in this genome
  UDP-Glc biosynthesis, Glc => UDP-Glc (M00549)
  UDP-Gal biosynthesis, Gal => UDP-Gal (M00554)
  UDP-GlcA/GalA biosynthesis, UDP-Glc => UDP-GlcA => UDP-GalA (M00999)
